One subsystem of 2014_05_22_model (marichards/methanococcus), a genome-scale metabolic model of an organism or community that the file does not name: 4 reactions and 4 genes.
The model file names no subsystems; reactions are grouped by the subsystem or pathway that their identifiers have in BiGG, VMH, KEGG or MetaCyc, so a group may be only a fragment of its pathway.

1. Undecaprenyl-diphospho-N-acetylmuramoyl-(N-acetylglucosamine)-, EC 6.3.5.-
   ATP + NH3 + Undecaprenyl-diphospho-N-acetylmuramoyl-N-acetylglucosamine-L-alanyl-gamma-D-glutamyl-L-lysyl-D-alanyl-D-alanine => H + Phosphate + ADP + Undecaprenyl-diphospho-N-acetylmuramoyl-N-acetylglucosamine-L-alanyl-D-isoglutaminyl-L-lysyl-D-alanyl-D-alanine  (cytosol)
   Genes: mmp1206

2. Undecaprenyl-diphosphate phosphohydrolase, EC 3.6.1.27
   H2O + Bactoprenyl_diphosphate => H + Phosphate + Undecaprenylphosphate  (cytosol)
   Genes: mmp1144

3. UDPMurAc(oyl-L-Ala-D-gamma-Glu-L-Lys-D-Ala-D-Ala):undecaprenyl-, EC 2.7.8.13
   Undecaprenylphosphate + UDP-N-acetylmuramoyl-L-alanyl-D-glutamyl-6-carboxy-L-lysyl-D-alanyl-_D-alanine => UMP + Undecaprenyl-diphospho-N-acetylmuramoyl-L-alanyl-D-glutamyl-meso-2-6-diaminopimeloyl-D-alanyl-D-alanine  (cytosol)
   Genes: mmp1423

4. UDP-N-acetylglucosamine-N-acetylmuramyl-(pentapeptide)pyrophosphoryl-undecaprenol N-acetylglucosamine transferase, EC 2.4.1.227
   UDP-N-acetylglucosamine + Undecaprenyl-diphospho-N-acetylmuramoyl-L-alanyl-D-glutamyl-meso-2-6-diaminopimeloyl-D-alanyl-D-alanine => UDP + Undecaprenyl-diphospho-N-acetylmuramoyl-N-acetylglucosamine-L-ala-D-glu-meso-2-6-diaminopimeloyl-D-ala-D-ala  (cytosol)
   Genes: mmp0403

Genes: mmp1206, mmp1144, mmp0403, mmp1423

Subsystem: Peptidoglycan biosynthesis